One subsystem of Core_model_1_0_0_alpha (Subasree514/Flux_Simulations), a genome-scale metabolic model of an organism or community that the file does not name: 4 reactions.

- 2-KETOGLUTARATE + L-ALPHA-ALANINE ⇌ L-Glutamate + Pyruvate in the cytoplasm. ALANINE-AMINOTRANSFERASE-RXN:Alanine aminotransferase (EC 2.6.1.2), no gene assigned.
- L-ALPHA-ALANINE + 2-KETOGLUTARATE ⇌ L-Glutamate + Pyruvate in the peroxisome. ALANINE-AMINOTRANSFERASE-RXN:Alanine aminotransferase (EC 2.6.1.2), no gene assigned.
- 2-KETOGLUTARATE + L-ALPHA-ALANINE ⇌ Pyruvate + L-Glutamate in the mitochondrion. ALANINE-AMINOTRANSFERASE-RXN:Alanine aminotransferase (EC 2.6.1.2), no gene assigned.
- L-Glutamate + NAD + H2O → H+ + 2-KETOGLUTARATE + NH3 + NADH in the mitochondrion. GLUTAMATE-DEHYDROGENASE-RXN:Glutamate dehydrogenase (EC 1.4.1.2), no gene assigned.

Subsystem: L-alanine degradation II (to D-lactate)